One subsystem of Model Exported from COBRA Toolbox (emilpaulitz/PCM), a genome-scale metabolic model of an organism or community that the file does not name: 6 reactions and 2 genes.

- beta-D-glucose 6-phosphate → Glucose 1-phosphate in the chloroplast. Phosphoglucomutase (EC 5.4.2.2), encoded by ATws_4_5G50410. KEGG R08639.
- Glucose 1-phosphate → beta-D-glucose 6-phosphate in the chloroplast. Phosphoglucomutase (reversible) (EC 5.4.2.2), encoded by ATws_4_5G50410. KEGG R08639.
- 2 H+, proton + Glucose 1-phosphate → D-Glucose 6-phosphate in the chloroplast. alpha-D-glucose 1,6-phosphomutase (EC 5.4.2.2), encoded by ATws_4_5G50410.
- D-Glucose 6-phosphate → 2 H+, proton + Glucose 1-phosphate in the chloroplast. alpha-D-glucose 1,6-phosphomutase (reversible) (EC 5.4.2.2), encoded by ATws_4_5G50410.
- Uridine triphosphate + H+, proton + Glucose 1-phosphate → Diphosphate, Pyrophosphate + UDP-Glucose in the chloroplast. UDPG pyrophosphorylase (EC 2.7.7.9), encoded by ATws_4_3G51220. KEGG R00289.
- Diphosphate, Pyrophosphate + UDP-Glucose → Uridine triphosphate + H+, proton + Glucose 1-phosphate in the chloroplast. UDPG pyrophosphorylase (reversible) (EC 2.7.7.9), encoded by ATws_4_3G51220. KEGG R00289.

Genes: ATws_4_5G50410, ATws_4_3G51220

Subsystem: MetaCyc:UDP-alpha-D-glucose biosynthesis